One subsystem of Arabidopsis (sysbiolux/ISB705MetabolicNetworkModeling), a genome-scale metabolic model of Arabidopsis thaliana: 3 reactions and 5 genes.
The model file names no subsystems; reactions are grouped by the subsystem or pathway that their identifiers have in BiGG, VMH, KEGG or MetaCyc, so a group may be only a fragment of its pathway.

reaction | equation | compartment | EC | gene rule | PMID
alcohol:NAD+ oxidoreductase | H2O + N-Cyclohexylformamide => Formate + Cyclohexylamine | cytoplasm | - | ILR1 or ATCES1 or ILL1 | -
(3S)-3-hydroxyacyl-CoA hydro-lyase | ATP + CoA + Adipate <=> H+ + AMP + Diphosphate + Adipyl-CoA | cytoplasm | - | OPCL1 | -
(3S)-3-hydroxyacyl-CoA hydro-lyase | FAD + Adipyl-CoA <=> FADH2 + 5-Carboxy-2-pentenoyl-CoA | cytoplasm | - | DET2 | -

Genes: ILR1, ATCES1, ILL1, DET2, OPCL1

Subsystem: Caprolactam degradation